Pathway: Biosynthesis of amino acids - Stenotrophomonas acidaminiphila
KEGG pathway sacz01230
Organism: Stenotrophomonas acidaminiphila (Prokaryotes > Bacteria > other Gammaproteobacteria > Stenotrophomonas)
Projected from a reference pathway through KEGG orthologs, so not all of it need apply to this organism.
Class: Pathway map

This map presents a modular architecture of the biosynthesis pathways of twenty amino acids, which may be viewed as consisting of the core part and its extensions. The core part is the KEGG module for conversion of three-carbon compounds from glyceraldehyde-3P to pyruvate, together with the pathways around serine and glycine. This KEGG module is the most conserved one in the KEGG MODULE database and is found in almost all the completely sequenced genomes. The extensions are the pathways containing the reaction modules RM001, RM033, RM032, and RM002 for biosynthesis of branched-chain amino acids (left) and basic amino acids (bottom), and the pathways for biosynthesis of histidine and aromatic amino acids (top right). It is interesting to note that the so-called essential amino acids that cannot be synthesized in human and other organisms generally appear in these extensions. Furthermore, the bottom extension of basic amino acids appears to be most divergent containing multiple pathways for lysine biosynthesis and multiple gene sets for arginine biosynthesis.

## Valine/isoleucine biosynthesis, pyruvate => valine / 2-oxobutanoate => isoleucine (module M00019, complete in this genome)
Step 1: Pyruvate => (S)-2-Acetolactate. (S)-2-Acetolactate + CO2 <=> 2 Pyruvate (R00226, EC 2.2.1.6). Catalysed by acetolactate synthase I/II/III large subunit: ilvG (AOT14_29060); acetolactate synthase II small subunit: AOT14_29070.
Step 2: (S)-2-Acetolactate <=> 3-Hydroxy-3-methyl-2-oxobutanoic acid (R05071, EC 1.1.1.86). Catalysed by ketol-acid reductoisomerase: AOT14_29050.
Step 3: 3-Hydroxy-3-methyl-2-oxobutanoic acid => (R)-2,3-Dihydroxy-3-methylbutanoate. (R)-2,3-Dihydroxy-3-methylbutanoate + NADP+ <=> 3-Hydroxy-3-methyl-2-oxobutanoic acid + NADPH + H+ (R04440, EC 1.1.1.86). Catalysed by ketol-acid reductoisomerase: AOT14_29050.
  Alternative to steps 2-3: (S)-2-Acetolactate => (R)-2,3-Dihydroxy-3-methylbutanoate. (R)-2,3-Dihydroxy-3-methylbutanoate + NADP+ <=> (S)-2-Acetolactate + NADPH + H+ (R04439, EC 1.1.1.86). Catalysed by ketol-acid reductoisomerase: AOT14_29050.
Step 4: (R)-2,3-Dihydroxy-3-methylbutanoate => 3-Methyl-2-oxobutanoic acid. (R)-2,3-Dihydroxy-3-methylbutanoate <=> 3-Methyl-2-oxobutanoic acid + H2O (R04441, EC 4.2.1.9). Catalysed by dihydroxy-acid dehydratase: ilvD (AOT14_04440).
Step 5: 3-Methyl-2-oxobutanoic acid <=> L-Valine. L-Valine + 2-Oxoglutarate <=> 3-Methyl-2-oxobutanoic acid + L-Glutamate (R01214, EC 2.6.1.42). Catalysed by branched-chain amino acid aminotransferase: ilvE (AOT14_08120).
Step 6: New starting compound: 2-Oxobutanoate => (S)-2-Aceto-2-hydroxybutanoate. Pyruvate + 2-Oxobutanoate <=> (S)-2-Aceto-2-hydroxybutanoate + CO2 (R08648, EC 2.2.1.6). Catalysed by acetolactate synthase I/II/III large subunit: ilvG; acetolactate synthase II small subunit: AOT14_29070.
Step 7: (S)-2-Aceto-2-hydroxybutanoate <=> (R)-3-Hydroxy-3-methyl-2-oxopentanoate (R05069, EC 1.1.1.86). Catalysed by ketol-acid reductoisomerase: AOT14_29050.
Step 8: (R)-3-Hydroxy-3-methyl-2-oxopentanoate => (R)-2,3-Dihydroxy-3-methylpentanoate. (R)-2,3-Dihydroxy-3-methylpentanoate + NADP+ <=> (R)-3-Hydroxy-3-methyl-2-oxopentanoate + NADPH + H+ (R05068, EC 1.1.1.86). Catalysed by ketol-acid reductoisomerase: AOT14_29050.
Step 9: (R)-2,3-Dihydroxy-3-methylpentanoate => (S)-3-Methyl-2-oxopentanoic acid. (R)-2,3-Dihydroxy-3-methylpentanoate <=> (S)-3-Methyl-2-oxopentanoic acid + H2O (R05070, EC 4.2.1.9). Catalysed by dihydroxy-acid dehydratase: ilvD.
Step 10: (S)-3-Methyl-2-oxopentanoic acid <=> L-Isoleucine. L-Isoleucine + 2-Oxoglutarate <=> (S)-3-Methyl-2-oxopentanoic acid + L-Glutamate (R02199, EC 2.6.1.42). Catalysed by branched-chain amino acid aminotransferase: ilvE.

## Lysine biosynthesis, succinyl-DAP pathway, aspartate => lysine (module M00016, complete in this genome)
Step 1: L-Aspartate => 4-Phospho-L-aspartate. ATP + L-Aspartate <=> ADP + 4-Phospho-L-aspartate (R00480, EC 2.7.2.4). Catalysed by bifunctional aspartokinase / homoserine dehydrogenase 1: thrA_1 (AOT14_20910); bifunctional diaminopimelate decarboxylase / aspartate kinase: AOT14_11440.
Step 2: 4-Phospho-L-aspartate => L-Aspartate 4-semialdehyde. L-Aspartate 4-semialdehyde + Orthophosphate + NADP+ <=> 4-Phospho-L-aspartate + NADPH + H+ (R02291, EC 1.2.1.11). Catalysed by aspartate-semialdehyde dehydrogenase: asd (AOT14_14860).
Step 3: L-Aspartate 4-semialdehyde => (2S,4S)-4-Hydroxy-2,3,4,5-tetrahydrodipicolinate. L-Aspartate 4-semialdehyde + Pyruvate <=> (2S,4S)-4-Hydroxy-2,3,4,5-tetrahydrodipicolinate + H2O (R10147, EC 4.3.3.7). Catalysed by 4-hydroxy-tetrahydrodipicolinate synthase: dapA_1 (AOT14_13650), dapA_2 (AOT14_22500).
Step 4: (2S,4S)-4-Hydroxy-2,3,4,5-tetrahydrodipicolinate => 2,3,4,5-Tetrahydrodipicolinate. 2,3,4,5-Tetrahydrodipicolinate + NAD+ + H2O <=> (2S,4S)-4-Hydroxy-2,3,4,5-tetrahydrodipicolinate + NADH + H+ (R04198, EC 1.17.1.8). Catalysed by 4-hydroxy-tetrahydrodipicolinate reductase: dapB (AOT14_20450). Alternatively: 2,3,4,5-Tetrahydrodipicolinate + NADP+ + H2O <=> (2S,4S)-4-Hydroxy-2,3,4,5-tetrahydrodipicolinate + NADPH + H+ (R04199, EC 1.17.1.8). Catalysed by 4-hydroxy-tetrahydrodipicolinate reductase: dapB.
Step 5: 2,3,4,5-Tetrahydrodipicolinate => N-Succinyl-2-L-amino-6-oxoheptanedioate. Succinyl-CoA + 2,3,4,5-Tetrahydrodipicolinate + H2O <=> CoA + N-Succinyl-2-L-amino-6-oxoheptanedioate (R04365, EC 2.3.1.117). Catalysed by 2,3,4,5-tetrahydropyridine-2,6-dicarboxylate N-succinyltransferase: dapD (AOT14_24770).
Step 6: N-Succinyl-2-L-amino-6-oxoheptanedioate => N-Succinyl-LL-2,6-diaminoheptanedioate. N-Succinyl-LL-2,6-diaminoheptanedioate + 2-Oxoglutarate <=> N-Succinyl-2-L-amino-6-oxoheptanedioate + L-Glutamate (R04475, EC 2.6.1.17). Catalysed by acetylornithine/N-succinyldiaminopimelate aminotransferase: argD (AOT14_28650).
Step 7: N-Succinyl-LL-2,6-diaminoheptanedioate => LL-2,6-Diaminoheptanedioate. N-Succinyl-LL-2,6-diaminoheptanedioate + H2O <=> Succinate + LL-2,6-Diaminoheptanedioate (R02734, EC 3.5.1.18). Catalysed by succinyl-diaminopimelate desuccinylase: dapE (AOT14_24750).
Step 8: LL-2,6-Diaminoheptanedioate <=> meso-2,6-Diaminoheptanedioate (R02735, EC 5.1.1.7). Catalysed by diaminopimelate epimerase: dapF (AOT14_06680).
Step 9: meso-2,6-Diaminoheptanedioate => L-Lysine. meso-2,6-Diaminoheptanedioate <=> L-Lysine + CO2 (R00451, EC 4.1.1.20). Catalysed by diaminopimelate decarboxylase: AOT14_00910; bifunctional diaminopimelate decarboxylase / aspartate kinase: AOT14_11440.

## Histidine biosynthesis, PRPP => histidine (module M00026, complete in this genome)
Step 1: 5-Phospho-alpha-D-ribose 1-diphosphate => 1-(5-Phospho-D-ribosyl)-ATP. 1-(5-Phospho-D-ribosyl)-ATP + Diphosphate <=> ATP + 5-Phospho-alpha-D-ribose 1-diphosphate (R01071, EC 2.4.2.17). Catalysed by ATP phosphoribosyltransferase: hisG (AOT14_20840).
Step 2: 1-(5-Phospho-D-ribosyl)-ATP => Phosphoribosyl-AMP. 1-(5-Phospho-D-ribosyl)-ATP + H2O <=> Phosphoribosyl-AMP + Diphosphate (R04035, EC 3.6.1.31). Catalysed by phosphoribosyl-AMP cyclohydrolase / phosphoribosyl-ATP pyrophosphohydrolase: hisI (AOT14_20770).
Step 3: Phosphoribosyl-AMP => 5-(5-Phospho-D-ribosylaminoformimino)-1-(5-phosphoribosyl)-imidazole-4-carboxamide. Phosphoribosyl-AMP + H2O <=> 5-(5-Phospho-D-ribosylaminoformimino)-1-(5-phosphoribosyl)-imidazole-4-carboxamide (R04037, EC 3.5.4.19). Catalysed by phosphoribosyl-AMP cyclohydrolase / phosphoribosyl-ATP pyrophosphohydrolase: hisI.
Step 4: 5-(5-Phospho-D-ribosylaminoformimino)-1-(5-phosphoribosyl)-imidazole-4-carboxamide <=> N-(5'-Phospho-D-1'-ribulosylformimino)-5-amino-1-(5''-phospho-D-ribosyl)-4-imidazolecarboxamide (R04640, EC 5.3.1.16). Catalysed by phosphoribosylformimino-5-aminoimidazole carboxamide ribotide isomerase: hisA (AOT14_20790).
Step 5: N-(5'-Phospho-D-1'-ribulosylformimino)-5-amino-1-(5''-phospho-D-ribosyl)-4-imidazolecarboxamide => D-erythro-1-(Imidazol-4-yl)glycerol 3-phosphate. N-(5'-Phospho-D-1'-ribulosylformimino)-5-amino-1-(5''-phospho-D-ribosyl)-4-imidazolecarboxamide + L-Glutamine <=> D-erythro-1-(Imidazol-4-yl)glycerol 3-phosphate + 1-(5'-Phosphoribosyl)-5-amino-4-imidazolecarboxamide + L-Glutamate (R04558, EC 4.3.2.10). Catalysed by imidazole glycerol-phosphate synthase subunit HisF: hisF (AOT14_20780); imidazole glycerol-phosphate synthase subunit HisH: hisH (AOT14_20800).
Step 6: D-erythro-1-(Imidazol-4-yl)glycerol 3-phosphate => 3-(Imidazol-4-yl)-2-oxopropyl phosphate. D-erythro-1-(Imidazol-4-yl)glycerol 3-phosphate <=> 3-(Imidazol-4-yl)-2-oxopropyl phosphate + H2O (R03457, EC 4.2.1.19). Catalysed by imidazoleglycerol-phosphate dehydratase / histidinol-phosphatase: hisB (AOT14_20810).
Step 7: 3-(Imidazol-4-yl)-2-oxopropyl phosphate => L-Histidinol phosphate. L-Histidinol phosphate + 2-Oxoglutarate <=> 3-(Imidazol-4-yl)-2-oxopropyl phosphate + L-Glutamate (R03243, EC 2.6.1.9). Catalysed by histidinol-phosphate aminotransferase: hisC (AOT14_20820).
Step 8: L-Histidinol phosphate => L-Histidinol. L-Histidinol phosphate + H2O <=> L-Histidinol + Orthophosphate (R03013, EC 3.1.3.15). Catalysed by imidazoleglycerol-phosphate dehydratase / histidinol-phosphatase: hisB.
Step 9: L-Histidinol => L-Histidinal. L-Histidinol + NAD+ <=> L-Histidinal + NADH + H+ (R03012, EC 1.1.1.23). Catalysed by histidinol dehydrogenase: hisD (AOT14_20830).
Step 10: L-Histidinal => L-Histidine. L-Histidinal + H2O + NAD+ <=> L-Histidine + NADH + H+ (R01163, EC 1.1.1.23). Catalysed by histidinol dehydrogenase: hisD.

## Arginine biosynthesis, glutamate => acetylcitrulline => arginine (module M00845, complete in this genome)
Step 1: L-Glutamate => N-Acetyl-L-glutamate. Acetyl-CoA + L-Glutamate <=> CoA + N-Acetyl-L-glutamate (R00259, EC 2.3.1.1). Catalysed by bifunctional N-acetylglutamate synthase/kinase: AOT14_16010.
Step 2: N-Acetyl-L-glutamate => N-Acetyl-L-glutamate 5-phosphate. ATP + N-Acetyl-L-glutamate <=> ADP + N-Acetyl-L-glutamate 5-phosphate (R02649, EC 2.7.2.8). Catalysed by bifunctional N-acetylglutamate synthase/kinase: AOT14_16010.
Step 3: N-Acetyl-L-glutamate 5-phosphate => N-Acetyl-L-glutamate 5-semialdehyde. N-Acetyl-L-glutamate 5-semialdehyde + Orthophosphate + NADP+ <=> N-Acetyl-L-glutamate 5-phosphate + NADPH + H+ (R03443, EC 1.2.1.38). Catalysed by N-acetyl-gamma-glutamyl-phosphate reductase: argC (AOT14_16030).
Step 4: N-Acetyl-L-glutamate 5-semialdehyde => N-Acetylornithine. N-Acetylornithine + 2-Oxoglutarate <=> N-Acetyl-L-glutamate 5-semialdehyde + L-Glutamate (R02283, EC 2.6.1.11). Catalysed by acetylornithine/N-succinyldiaminopimelate aminotransferase: argD.
Step 5: N-Acetylornithine + Carbamoyl phosphate => N-Acetyl-L-citrulline. Carbamoyl phosphate + N-Acetylornithine <=> Orthophosphate + N-Acetyl-L-citrulline (R07245, EC 2.1.3.9). Catalysed by N-acetylornithine carbamoyltransferase: pyrB_2 (AOT14_15980).
Step 6: N-Acetyl-L-citrulline => L-Citrulline. N-Acetyl-L-citrulline + H2O <=> Acetate + L-Citrulline (R09107, EC 3.5.1.16). Catalysed by acetylornithine deacetylase: AOT14_16000.
Step 7: L-Citrulline + L-Aspartate => N-(L-Arginino)succinate. ATP + L-Citrulline + L-Aspartate <=> AMP + Diphosphate + N-(L-Arginino)succinate (R01954, EC 6.3.4.5). Catalysed by argininosuccinate synthase: argG (AOT14_15990).
Step 8: N-(L-Arginino)succinate => L-Arginine + Fumarate. N-(L-Arginino)succinate <=> Fumarate + L-Arginine (R01086, EC 4.3.2.1). Catalysed by argininosuccinate lyase: argH (AOT14_16040).

## Shikimate pathway, phosphoenolpyruvate + erythrose-4P => chorismate (module M00022, complete in this genome)
Step 1: Phosphoenolpyruvate + D-Erythrose 4-phosphate => 2-Dehydro-3-deoxy-D-arabino-heptonate 7-phosphate. Phosphoenolpyruvate + D-Erythrose 4-phosphate + H2O <=> 2-Dehydro-3-deoxy-D-arabino-heptonate 7-phosphate + Orthophosphate (R01826, EC 2.5.1.54). Catalysed by 3-deoxy-7-phosphoheptulonate synthase: aroH (AOT14_08830), aroG (AOT14_31140).
Step 2: 2-Dehydro-3-deoxy-D-arabino-heptonate 7-phosphate => 3-Dehydroquinate. 2-Dehydro-3-deoxy-D-arabino-heptonate 7-phosphate <=> 3-Dehydroquinate + Orthophosphate (R03083, EC 4.2.3.4). Catalysed by 3-dehydroquinate synthase: aroB (AOT14_26310).
Step 3: 3-Dehydroquinate => 3-Dehydroshikimate. 3-Dehydroquinate <=> 3-Dehydroshikimate + H2O (R03084, EC 4.2.1.10). Catalysed by 3-dehydroquinate dehydratase I: aroD (AOT14_34880); 3-dehydroquinate dehydratase II: aroQ (AOT14_31210).
Step 4: 3-Dehydroshikimate => Shikimate. Shikimate + NADP+ <=> 3-Dehydroshikimate + NADPH + H+ (R02413, EC 1.1.1.25). Catalysed by shikimate dehydrogenase: aroE (AOT14_35270).
Step 5: Shikimate => Shikimate 3-phosphate. ATP + Shikimate <=> ADP + Shikimate 3-phosphate (R02412, EC 2.7.1.71). Catalysed by shikimate kinase: aroK (AOT14_26300).
Step 6: Shikimate 3-phosphate => 5-O-(1-Carboxyvinyl)-3-phosphoshikimate. Phosphoenolpyruvate + Shikimate 3-phosphate <=> Orthophosphate + 5-O-(1-Carboxyvinyl)-3-phosphoshikimate (R03460, EC 2.5.1.19). Catalysed by 3-phosphoshikimate 1-carboxyvinyltransferase: aroA (AOT14_22300).
Step 7: 5-O-(1-Carboxyvinyl)-3-phosphoshikimate => Chorismate. 5-O-(1-Carboxyvinyl)-3-phosphoshikimate <=> Chorismate + Orthophosphate (R01714, EC 4.2.3.5). Catalysed by chorismate synthase: aroC (AOT14_14840).

## Tryptophan biosynthesis, chorismate => tryptophan (module M00023, complete in this genome)
Step 1: Chorismate => Anthranilate. Chorismate + Ammonia <=> Anthranilate + Pyruvate + H2O (R00985, EC 4.1.3.27). Catalysed by anthranilate synthase component I: trpE_2 (AOT14_32570); anthranilate synthase component II: pabA (AOT14_31650). Alternatively: Chorismate + L-Glutamine <=> Anthranilate + Pyruvate + L-Glutamate (R00986, EC 4.1.3.27). Catalysed by anthranilate synthase component I: trpE_2; anthranilate synthase component II: pabA.
Step 2: Anthranilate => N-(5-Phospho-D-ribosyl)anthranilate. N-(5-Phospho-D-ribosyl)anthranilate + Diphosphate <=> Anthranilate + 5-Phospho-alpha-D-ribose 1-diphosphate (R01073, EC 2.4.2.18). Catalysed by anthranilate phosphoribosyltransferase: trpD (AOT14_31630).
Step 3: N-(5-Phospho-D-ribosyl)anthranilate <=> 1-(2-Carboxyphenylamino)-1-deoxy-D-ribulose 5-phosphate (R03509, EC 5.3.1.24). Catalysed by phosphoribosylanthranilate isomerase: trpF (AOT14_14900).
Step 4: 1-(2-Carboxyphenylamino)-1-deoxy-D-ribulose 5-phosphate => Indoleglycerol phosphate. 1-(2-Carboxyphenylamino)-1-deoxy-D-ribulose 5-phosphate <=> Indoleglycerol phosphate + CO2 + H2O (R03508, EC 4.1.1.48). Catalysed by indole-3-glycerol phosphate synthase: trpC (AOT14_31620).
Step 5: Indoleglycerol phosphate => L-Tryptophan. L-Serine + Indoleglycerol phosphate <=> L-Tryptophan + D-Glyceraldehyde 3-phosphate + H2O (R02722, EC 4.2.1.20). Catalysed by tryptophan synthase alpha chain: trpA (AOT14_14940); tryptophan synthase beta chain: trpB (AOT14_14920).

## Glycolysis, core module involving three-carbon compounds (module M00002, complete in this genome)
Step 1: Glycerone phosphate <=> D-Glyceraldehyde 3-phosphate. D-Glyceraldehyde 3-phosphate <=> Glycerone phosphate (R01015, EC 5.3.1.1). Catalysed by triosephosphate isomerase (TIM): tpiA (AOT14_15020).
Step 2: D-Glyceraldehyde 3-phosphate <=> 3-Phospho-D-glyceroyl phosphate. D-Glyceraldehyde 3-phosphate + Orthophosphate + NAD+ <=> 3-Phospho-D-glyceroyl phosphate + NADH + H+ (R01061, EC 1.2.1.12). Catalysed by glyceraldehyde 3-phosphate dehydrogenase (phosphorylating): gap (AOT14_28030).
Step 3: 3-Phospho-D-glyceroyl phosphate <=> 3-Phospho-D-glycerate. ATP + 3-Phospho-D-glycerate <=> ADP + 3-Phospho-D-glyceroyl phosphate (R01512, EC 2.7.2.3). Catalysed by phosphoglycerate kinase: pgk (AOT14_27990).
Step 4: 3-Phospho-D-glycerate <=> 2-Phospho-D-glycerate. 2-Phospho-D-glycerate <=> 3-Phospho-D-glycerate (R01518, EC 5.4.2.11). Catalysed by 2,3-bisphosphoglycerate-dependent phosphoglycerate mutase: gpmA (AOT14_11830).
Step 5: 2-Phospho-D-glycerate <=> Phosphoenolpyruvate. 2-Phospho-D-glycerate <=> Phosphoenolpyruvate + H2O (R00658, EC 4.2.1.11). Catalysed by enolase 1/2/3: eno (AOT14_14590).
Step 6: Phosphoenolpyruvate => Pyruvate. ATP + Pyruvate <=> ADP + Phosphoenolpyruvate (R00200, EC 2.7.1.40). Catalysed by pyruvate kinase: pykA (AOT14_27970).

## Threonine biosynthesis, aspartate => homoserine => threonine (module M00018, complete in this genome)
Step 1: L-Aspartate => 4-Phospho-L-aspartate. Reaction R00480 (thrA_1, AOT14_11440), as in step 1 of module M00016.
Step 2: 4-Phospho-L-aspartate => L-Aspartate 4-semialdehyde. Reaction R02291 (asd), as in step 2 of module M00016.
Step 3: L-Aspartate 4-semialdehyde => L-Homoserine. L-Homoserine + NAD+ <=> L-Aspartate 4-semialdehyde + NADH + H+ (R01773, EC 1.1.1.3). Catalysed by homoserine dehydrogenase: thrA_2 (AOT14_26440); bifunctional aspartokinase / homoserine dehydrogenase 1: thrA_1. Alternatively: L-Homoserine + NADP+ <=> L-Aspartate 4-semialdehyde + NADPH + H+ (R01775, EC 1.1.1.3). Catalysed by homoserine dehydrogenase: thrA_2; bifunctional aspartokinase / homoserine dehydrogenase 1: thrA_1.
Step 4: L-Homoserine => O-Phospho-L-homoserine. ATP + L-Homoserine <=> ADP + O-Phospho-L-homoserine (R01771, EC 2.7.1.39). Catalysed by homoserine kinase: thrB (AOT14_20900).
Step 5: O-Phospho-L-homoserine => L-Threonine. O-Phospho-L-homoserine + H2O <=> L-Threonine + Orthophosphate (R01466, EC 4.2.3.1). Catalysed by threonine synthase: thrC (AOT14_20890).

## Pentose phosphate pathway, non-oxidative phase, fructose-6P => ribose-5P (module M00007, complete in this genome)
Step 1: D-Fructose 6-phosphate + D-Glyceraldehyde 3-phosphate <=> D-Erythrose 4-phosphate + D-Xylulose 5-phosphate (R01067, EC 2.2.1.1). Catalysed by transketolase: tktA (AOT14_28130).
Step 2: D-Erythrose 4-phosphate + D-Fructose 6-phosphate <=> Sedoheptulose 7-phosphate + D-Glyceraldehyde 3-phosphate. Sedoheptulose 7-phosphate + D-Glyceraldehyde 3-phosphate <=> D-Erythrose 4-phosphate + D-Fructose 6-phosphate (R08575, EC 2.2.1.2). Catalysed by transaldolase: talB_1 (AOT14_23500), talB_2 (AOT14_29270).
Step 3: Sedoheptulose 7-phosphate + D-Glyceraldehyde 3-phosphate <=> D-Ribose 5-phosphate + D-Xylulose 5-phosphate (R01641, EC 2.2.1.1). Catalysed by transketolase: tktA.
Step 4: D-Xylulose 5-phosphate <=> D-Ribulose 5-phosphate. D-Ribulose 5-phosphate <=> D-Xylulose 5-phosphate (R01529, EC 5.1.3.1). Catalysed by ribulose-phosphate 3-epimerase: rpe (AOT14_32630).
Step 5: D-Ribulose 5-phosphate <=> D-Ribose 5-phosphate. D-Ribose 5-phosphate <=> D-Ribulose 5-phosphate (R01056, EC 5.3.1.6). Catalysed by ribose 5-phosphate isomerase A: rpiA (AOT14_28530); ribose 5-phosphate isomerase B: AOT14_00350.

## Citrate cycle, first carbon oxidation, oxaloacetate => 2-oxoglutarate (module M00010, complete in this genome)
Step 1: Oxaloacetate + Acetyl-CoA => Citrate. Citrate + CoA <=> Acetyl-CoA + H2O + Oxaloacetate (R00351, EC 2.3.3.1, 2.3.3.5). Catalysed by citrate synthase: AOT14_26230, gltA (AOT14_28280); 2-methylcitrate synthase: prpC (AOT14_26200).
Step 2: Citrate => Isocitrate. Citrate <=> cis-Aconitate + H2O (R01325, EC 4.2.1.3). Catalysed by aconitate hydratase: acn (AOT14_22130); aconitate hydratase 2 / 2-methylisocitrate dehydratase: acnB (AOT14_22100). Then: Isocitrate <=> cis-Aconitate + H2O (R01900, EC 4.2.1.3). Catalysed by aconitate hydratase: acn; aconitate hydratase 2 / 2-methylisocitrate dehydratase: acnB. Alternatively: Citrate <=> Isocitrate (R01324, EC 4.2.1.3). Catalysed by aconitate hydratase: acn; aconitate hydratase 2 / 2-methylisocitrate dehydratase: acnB.
Step 3: Isocitrate => 2-Oxoglutarate. Isocitrate + NADP+ <=> Oxalosuccinate + NADPH + H+ (R01899, EC 1.1.1.42). Catalysed by isocitrate dehydrogenase: icd (AOT14_01100). Then: Oxalosuccinate <=> 2-Oxoglutarate + CO2 (R00268, EC 1.1.1.42). Catalysed by isocitrate dehydrogenase: icd. Alternatively: Isocitrate + NADP+ <=> 2-Oxoglutarate + CO2 + NADPH + H+ (R00267, EC 1.1.1.42). Catalysed by isocitrate dehydrogenase: icd. Alternatively: Isocitrate + NAD+ <=> 2-Oxoglutarate + CO2 + NADH + H+ (R00709, EC 1.1.1.41). Catalysed by isocitrate dehydrogenase (NAD+): AOT14_09380.

## Phenylalanine biosynthesis, chorismate => phenylpyruvate => phenylalanine (module M00024, complete in this genome)
Step 1: Chorismate <=> Prephenate (R01715, EC 5.4.99.5). Catalysed by chorismate mutase / prephenate dehydratase: pheA (AOT14_22310).
Step 2: Prephenate => Phenylpyruvate. Prephenate <=> Phenylpyruvate + H2O + CO2 (R01373, EC 4.2.1.51). Catalysed by chorismate mutase / prephenate dehydratase: pheA.
Step 3: Phenylpyruvate => L-Phenylalanine. L-Phenylalanine + 2-Oxoglutarate <=> Phenylpyruvate + L-Glutamate (R00694, EC 2.6.1.57, 2.6.1.9). Catalysed by histidinol-phosphate aminotransferase: hisC; aromatic-amino-acid transaminase: aspC (AOT14_00180).

## Tyrosine biosynthesis, chorismate => HPP => tyrosine (module M00025, complete in this genome)
Step 1: Chorismate => Prephenate. Reaction R01715 (pheA), as in step 1 of module M00024.
Step 2: Prephenate => 3-(4-Hydroxyphenyl)pyruvate. Prephenate + NAD+ <=> 3-(4-Hydroxyphenyl)pyruvate + CO2 + NADH + H+ (R01728, EC 1.3.1.12). Catalysed by prephenate dehydrogenase: AOT14_23380.
Step 3: 3-(4-Hydroxyphenyl)pyruvate => L-Tyrosine. L-Tyrosine + 2-Oxoglutarate <=> 3-(4-Hydroxyphenyl)pyruvate + L-Glutamate (R00734, EC 2.6.1.57, 2.6.1.9). Catalysed by histidinol-phosphate aminotransferase: hisC; aromatic-amino-acid transaminase: aspC.

## Proline biosynthesis, glutamate => proline (module M00015, complete in this genome)
Step 1: L-Glutamate => L-Glutamyl 5-phosphate. ATP + L-Glutamate <=> ADP + L-Glutamyl 5-phosphate (R00239, EC 2.7.2.11). Catalysed by glutamate 5-kinase: proB (AOT14_16060).
Step 2: L-Glutamyl 5-phosphate => L-Glutamate 5-semialdehyde. L-Glutamate 5-semialdehyde + Orthophosphate + NADP+ <=> L-Glutamyl 5-phosphate + NADPH + H+ (R03313, EC 1.2.1.41). Catalysed by glutamate-5-semialdehyde dehydrogenase: proA (AOT14_16070).
Step 3: L-Glutamate 5-semialdehyde => (S)-1-Pyrroline-5-carboxylate. L-Glutamate 5-semialdehyde <=> (S)-1-Pyrroline-5-carboxylate + H2O (R03314). Non-enzymatic.
Step 4: (S)-1-Pyrroline-5-carboxylate => L-Proline. L-Proline + NADP+ <=> (S)-1-Pyrroline-5-carboxylate + NADPH + H+ (R01251, EC 1.5.1.2). Catalysed by pyrroline-5-carboxylate reductase: AOT14_10440.

## Cysteine biosynthesis, homocysteine + serine => cysteine (module M00338, complete in this genome)
Step 1: L-Serine + L-Homocysteine => L-Cystathionine. L-Serine + L-Homocysteine <=> L-Cystathionine + H2O (R01290, EC 4.2.1.22). Catalysed by cystathionine beta-synthase: cbsB (AOT14_06060).
Step 2: L-Cystathionine => L-Cysteine. L-Cystathionine + H2O <=> L-Cysteine + Ammonia + 2-Oxobutanoate (R01001, EC 4.4.1.1). Catalysed by cystathionine gamma-lyase: cys1_1 (AOT14_06070).

## Methionine biosynthesis, aspartate => homoserine => methionine (module M00017, partly present)
Step 1: L-Aspartate => 4-Phospho-L-aspartate. Reaction R00480 (thrA_1, AOT14_11440), as in step 1 of module M00016.
Step 2: 4-Phospho-L-aspartate => L-Aspartate 4-semialdehyde. Reaction R02291 (asd), as in step 2 of module M00016.
Step 3: L-Aspartate 4-semialdehyde => L-Homoserine. Reaction R01773 (thrA_2, thrA_1), as in step 3 of module M00018. Alternatively: Reaction R01775 (thrA_2, thrA_1), as in step 3 of module M00018.
Step 4: L-Homoserine => O-Succinyl-L-homoserine. Succinyl-CoA + L-Homoserine <=> CoA + O-Succinyl-L-homoserine (R01777, EC 2.3.1.46). Catalysed by homoserine O-acetyltransferase/O-succinyltransferase: metX (AOT14_16170), met2 (AOT14_26460).
Step 5: O-Succinyl-L-homoserine => L-Cystathionine. O-Succinyl-L-homoserine + L-Cysteine <=> L-Cystathionine + Succinate (R03260, EC 2.5.1.48). Catalysed by cystathionine gamma-synthase: metB (AOT14_26450).
Step 6: From the product of step 3: L-Homoserine => O-Phospho-L-homoserine. Reaction R01771 (thrB), as in step 4 of module M00018.
Step 7: O-Phospho-L-homoserine => L-Cystathionine. Reaction R13363. No gene is listed for this step.
Step 8: L-Cystathionine => L-Homocysteine. Reaction R01286. No gene is listed for this step.
Step 9: L-Homocysteine => L-Methionine. 5-Methyltetrahydrofolate + L-Homocysteine <=> Tetrahydrofolate + L-Methionine (R00946, EC 2.1.1.13). Catalysed by 5-methyltetrahydrofolate--homocysteine methyltransferase: metH_1 (AOT14_23030), metH_2 (AOT14_23040). Alternatively: 5-Methyltetrahydropteroyltri-L-glutamate + L-Homocysteine <=> Tetrahydropteroyltri-L-glutamate + L-Methionine (R04405, EC 2.1.1.14). Catalysed by 5-methyltetrahydropteroyltriglutamate--homocysteine methyltransferase: metE (AOT14_34420).

## Isoleucine biosynthesis, pyruvate => 2-oxobutanoate (module M00535, partly present)
Step 1: Pyruvate => (R)-2-Methylmalate. Reaction R07399. No gene is listed for this step.
Step 2: (R)-2-Methylmalate => 2-Methylmaleate. (R)-2-Methylmalate <=> 2-Methylmaleate + H2O (R03896, EC 4.2.1.35). Catalysed by 3-isopropylmalate/(R)-2-methylmalate dehydratase large subunit: leuC (AOT14_29100); 3-isopropylmalate/(R)-2-methylmalate dehydratase small subunit: leuD (AOT14_29110).
Step 3: 2-Methylmaleate => D-erythro-3-Methylmalate. 2-Methylmaleate + H2O <=> D-erythro-3-Methylmalate (R03898, EC 4.2.1.35). Catalysed by 3-isopropylmalate/(R)-2-methylmalate dehydratase large subunit: leuC; 3-isopropylmalate/(R)-2-methylmalate dehydratase small subunit: leuD.
Step 4: D-erythro-3-Methylmalate => 2-Oxobutanoate. 2-Oxobutanoate + CO2 + NADH + H+ <=> D-erythro-3-Methylmalate + NAD+ (R00994, EC 1.1.1.85). Catalysed by 3-isopropylmalate dehydrogenase: leuB (AOT14_29120).

## Serine biosynthesis, glycerate-3P => serine (module M00020, partly present)
Step 1: 3-Phospho-D-glycerate <=> 3-Phosphonooxypyruvate. 3-Phospho-D-glycerate + NAD+ <=> 3-Phosphonooxypyruvate + NADH + H+ (R01513, EC 1.1.1.95). Catalysed by D-3-phosphoglycerate dehydrogenase / 2-oxoglutarate reductase: serA (AOT14_20600).
Step 2: 3-Phosphonooxypyruvate <=> O-Phospho-L-serine. O-Phospho-L-serine + 2-Oxoglutarate <=> 3-Phosphonooxypyruvate + L-Glutamate (R04173, EC 2.6.1.52). Catalysed by phosphoserine aminotransferase: serC (AOT14_22320).
Step 3: O-Phospho-L-serine => L-Serine. Reaction R00582. No gene is listed for this step.

## Further reactions
  L-Threonine => 2-Oxobutanoate. L-Threonine <=> 2-Oxobutanoate + Ammonia (R00996, EC 4.3.1.19). Catalysed by threonine dehydratase: AOT14_04690, tdcB (AOT14_29080).
  L-Methionine => S-Adenosyl-L-methionine. Orthophosphate + Diphosphate + S-Adenosyl-L-methionine <=> ATP + L-Methionine + H2O (R00177, EC 2.5.1.6). Catalysed by S-adenosylmethionine synthetase: metK (AOT14_29760).
  N-Acetylornithine => L-Ornithine. N-Acetylornithine + H2O <=> Acetate + L-Ornithine (R00669, EC 3.5.1.16). Catalysed by acetylornithine deacetylase: AOT14_16000.
  L-Arginine => L-Ornithine + Urea. L-Arginine + H2O <=> L-Ornithine + Urea (R00551, EC 3.5.3.1). Catalysed by arginase: arcA_2 (AOT14_33520).
  D-Fructose 6-phosphate <=> D-Fructose 1,6-bisphosphate. ATP + D-Fructose 6-phosphate <=> ADP + D-Fructose 1,6-bisphosphate (R00756, EC 2.7.1.11). Catalysed by ATP-dependent phosphofructokinase / diphosphate-dependent phosphofructokinase: pfk (AOT14_28750).
  D-Fructose 1,6-bisphosphate <=> D-Glyceraldehyde 3-phosphate. D-Fructose 1,6-bisphosphate <=> Glycerone phosphate + D-Glyceraldehyde 3-phosphate (R01068, EC 4.1.2.13). Catalysed by fructose-bisphosphate aldolase, class I: alf1 (AOT14_27960).
  Prephenate => L-Arogenate. Oxaloacetate + L-Arogenate <=> L-Aspartate + Prephenate (R01731, EC 2.6.1.57). Catalysed by aromatic-amino-acid transaminase: aspC.
  L-Arogenate => L-Phenylalanine. L-Arogenate <=> L-Phenylalanine + H2O + CO2 (R00691, EC 4.2.1.51). Catalysed by chorismate mutase / prephenate dehydratase: pheA.
  O-Acetyl-L-serine + Hydrogen sulfide => L-Cysteine. O-Acetyl-L-serine + Hydrogen sulfide <=> L-Cysteine + Acetate (R00897, EC 2.5.1.47). Catalysed by cysteine synthase: AOT14_03440, cysK (AOT14_27940).
  D-Ribose 5-phosphate => 5-Phospho-alpha-D-ribose 1-diphosphate. ATP + D-Ribose 5-phosphate <=> AMP + 5-Phospho-alpha-D-ribose 1-diphosphate (R01049, EC 2.7.6.1). Catalysed by ribose-phosphate pyrophosphokinase: prs_1 (AOT14_08300), prs2 (AOT14_18540), prs_2 (AOT14_32490).
  3-Methyl-2-oxobutanoic acid => alpha-Isopropylmalate. alpha-Isopropylmalate + CoA <=> Acetyl-CoA + 3-Methyl-2-oxobutanoic acid + H2O (R01213, EC 2.3.3.13). Catalysed by 2-isopropylmalate synthase: leuA (AOT14_29090).
  alpha-Isopropylmalate => (2R,3S)-3-Isopropylmalate. (2R,3S)-3-Isopropylmalate <=> alpha-Isopropylmalate (R10170, EC 4.2.1.33). Catalysed by 3-isopropylmalate/(R)-2-methylmalate dehydratase large subunit: leuC; 3-isopropylmalate/(R)-2-methylmalate dehydratase small subunit: leuD.
  (2R,3S)-3-Isopropylmalate => 4-Methyl-2-oxopentanoate. (2R,3S)-3-Isopropylmalate + NAD+ <=> 4-Methyl-2-oxopentanoate + CO2 + NADH + H+ (R10052, EC 1.1.1.85). Catalysed by 3-isopropylmalate dehydrogenase: leuB.
  L-Aspartate => L-Asparagine. ATP + L-Aspartate + L-Glutamine + H2O <=> AMP + Diphosphate + L-Asparagine + L-Glutamate (R00578, EC 6.3.5.4). Catalysed by asparagine synthase (glutamine-hydrolysing): AOT14_22170, asnB (AOT14_24740), stcC (AOT14_30760).
  L-Glutamate => L-Glutamine. ATP + L-Glutamate + Ammonia <=> ADP + Orthophosphate + L-Glutamine (R00253, EC 6.3.1.2). Catalysed by glutamine synthetase: glnA (AOT14_04020), AOT14_13770.
  L-Glutamine => L-Glutamate. 2 L-Glutamate + NADP+ <=> L-Glutamine + 2-Oxoglutarate + NADPH + H+ (R00114, EC 1.4.1.13). Catalysed by glutamate synthase (NADPH) large chain: gltB (AOT14_03560); glutamate synthase (NADPH) small chain: gltD (AOT14_03550).
  Glycine <=> L-Serine. 5,10-Methylenetetrahydrofolate + Glycine + H2O <=> Tetrahydrofolate + L-Serine (R00945, EC 2.1.2.1). Catalysed by glycine hydroxymethyltransferase: glyA_1 (AOT14_16760), glyA_2 (AOT14_30220).
  L-Serine => Pyruvate. L-Serine <=> Pyruvate + Ammonia (R00220, EC 4.3.1.17, 4.3.1.19). Catalysed by L-serine dehydratase: sdaA (AOT14_26410); threonine dehydratase: AOT14_04690, tdcB.
  2-Oxoglutarate <=> L-Glutamate. L-Alanine + 2-Oxoglutarate <=> Pyruvate + L-Glutamate (R00258, EC 2.6.1.2). Catalysed by alanine-synthesizing transaminase: AOT14_07600.
  (S)-1-Pyrroline-5-carboxylate => L-Proline. L-Proline + NAD+ <=> (S)-1-Pyrroline-5-carboxylate + NADH + H+ (R01248, EC 1.5.1.2). Catalysed by pyrroline-5-carboxylate reductase: AOT14_10440.
  O-Phospho-L-serine => L-Cysteine. O-Phospho-L-serine + Hydrogen sulfide <=> L-Cysteine + Orthophosphate (R07274, EC 2.5.1.47). Catalysed by cysteine synthase: AOT14_03440, cysK.
  L-Phenylalanine => L-Tyrosine. Tetrahydrobiopterin + L-Phenylalanine + Oxygen <=> Dihydrobiopterin + L-Tyrosine + H2O (R01795, EC 1.14.16.1). Catalysed by phenylalanine-4-hydroxylase: phhA (AOT14_37130).
  L-Histidinol => L-Histidine. L-Histidinol + 2 NAD+ + H2O <=> L-Histidine + 2 NADH + 2 H+ (R01158, EC 1.1.1.23). Catalysed by histidinol dehydrogenase: hisD.
  L-Leucine <=> 4-Methyl-2-oxopentanoate. L-Leucine + 2-Oxoglutarate <=> 4-Methyl-2-oxopentanoate + L-Glutamate (R01090, EC 2.6.1.42). Catalysed by branched-chain amino acid aminotransferase: ilvE.

## Modules complete in this genome
  Valine/isoleucine biosynthesis, pyruvate => valine / 2-oxobutanoate => isoleucine (M00019)
  Shikimate pathway, phosphoenolpyruvate + erythrose-4P => chorismate (M00022)
  Tryptophan biosynthesis, chorismate => tryptophan (M00023)
  Phenylalanine biosynthesis, chorismate => phenylpyruvate => phenylalanine (M00024)
  Tyrosine biosynthesis, chorismate => HPP => tyrosine (M00025)
  Histidine biosynthesis, PRPP => histidine (M00026)
  Ornithine biosynthesis, glutamate => ornithine (M00028)
  Cysteine biosynthesis, homocysteine + serine => cysteine (M00338)
  Citrate cycle, first carbon oxidation, oxaloacetate => 2-oxoglutarate (M00010)
  Glycolysis, core module involving three-carbon compounds (M00002)
  PRPP biosynthesis, ribose-5P => PRPP (M00005)
  Pentose phosphate pathway, non-oxidative phase, fructose-6P => ribose-5P (M00007)
  Proline biosynthesis, glutamate => proline (M00015)
  Lysine biosynthesis, succinyl-DAP pathway, aspartate => lysine (M00016)
  Threonine biosynthesis, aspartate => homoserine => threonine (M00018)
  Isoleucine biosynthesis, threonine => 2-oxobutanoate => isoleucine (M00570)
  Leucine biosynthesis, 2-oxoisovalerate => 2-oxoisocaproate (M00432)
  Arginine biosynthesis, glutamate => acetylcitrulline => arginine (M00845)
